One subsystem of KBase model GCF_000014965.1, a genome-scale metabolic model of Syntrophobacter fumaroxidans MPOB: 3 reactions and 4 genes.
The model file names no subsystems; reactions are grouped by the subsystem or pathway that their identifiers have in BiGG, VMH, KEGG or MetaCyc, so a group may be only a fragment of its pathway.

1. 3-Hydroxypropionyl-CoA hydro-lyase, EC 4.2.1.116, 4.2.1.17
   3-Hydroxypropanoyl-CoA ⇌ H2O + Acrylyl-CoA  (cytosol)
   Genes: SFUM_RS07290 and SFUM_RS07245
   KEGG R03045

2. L-aspartate 1-carboxy-lyase (beta-alanine-forming), EC 4.1.1.11, 4.1.1.15
   L-Aspartate + H+ → CO2 + beta-Alanine  (cytosol)
   Genes: SFUM_RS01875
   KEGG R00489

3. (R)-Pantoate:beta-alanine ligase (AMP-forming), EC 6.3.2.1
   ATP + beta-Alanine + Pantoate → PPi + AMP + 2 H+ + PAN  (cytosol)
   Genes: SFUM_RS01880
   KEGG R02473

Subsystem: beta-Alanine metabolism